Cardiolipin Biosynthesis CL(20:1(11Z)/20:1(11Z)/20:4(8Z,11Z,14Z,17Z)/20:4(8Z,11Z,14Z,17Z)) (SMP0099985, PW101008)

Organism: Drosophila melanogaster
Category: Metabolite Pathway / Metabolic

Reactions
1. NADH + Dihydroxyacetone phosphate + Hydrogen Ion => NAD + Glycerol 3-phosphate; catalysed by Glycerol-3-phosphate dehydrogenase [NAD(+)], cytoplasmic (Gpdh)
2. Gondoyl-CoA + Glycerol 3-phosphate => Coenzyme A + LPA(20:1(11Z)/0:0); catalysed by BcDNA.GH07066 (mino)
3. Gondoyl-CoA + LPA(20:1(11Z)/0:0) => Coenzyme A + PA(20:1(11Z)/20:1(11Z)); catalysed by 1-acyl-sn-glycerol-3-phosphate acyltransferase (Agpat1)
4. Transport: PA(20:1(11Z)/20:1(11Z)) [Mitochondrial Outer Membrane] => PA(20:1(11Z)/20:1(11Z)) [Mitochondrial Inner Membrane]
5. Cytidine triphosphate + PA(20:1(11Z)/20:1(11Z)) => CDP-DG(20:1(11Z)/20:1(11Z)) + Pyrophosphate; catalysed by Phosphatidate cytidylyltransferase (CdsA-RA); EC 2.7.7.41
6. CDP-DG(20:1(11Z)/20:1(11Z)) + Glycerol 3-phosphate => Cytidine monophosphate + PGP(20:1(11Z)/20:1(11Z)); catalysed by CDP-diacylglycerol--glycerol-3-phosphate 3-phosphatidyltransferase (PL D); EC 2.7.8.5
7. Water + PGP(20:1(11Z)/20:1(11Z)) => PG(20:1(11Z)/20:1(11Z)) + Phosphate; catalysed by Phosphatidylglycerophosphatase and protein-tyrosine phosphatase 1 (PTPMT1)
8. PG(20:1(11Z)/20:1(11Z)) + CDP-DG(20:4(8Z,11Z,14Z,17Z)/20:4(8Z,11Z,14Z,17Z)) => Cytidine monophosphate + CL(20:1(11Z)/20:1(11Z)/20:4(8Z,11Z,14Z,17Z)/20:4(8Z,11Z,14Z,17Z)); catalysed by Probable cardiolipin synthase (CMP-forming) (CLS)

Linked pathways
Glycolysis via Dihydroxyacetone phosphate

Proteins
Phosphatidate cytidylyltransferase (CdsA-RA, B6IDT4); BcDNA.GH07066 (mino, Q9Y137); 1-acyl-sn-glycerol-3-phosphate acyltransferase (Agpat1, Q9VYJ4); Glycerol-3-phosphate dehydrogenase [NAD(+)], cytoplasmic (Gpdh, Q9VML0); CDP-diacylglycerol--glycerol-3-phosphate 3-phosphatidyltransferase (PL D, Q9VE36); Phosphatidylglycerophosphatase and protein-tyrosine phosphatase 1 (PTPMT1, Q9VCI6); Probable cardiolipin synthase (CMP-forming) (CLS, Q9VBN4)

Metabolites
CDP-DG(20:1(11Z)/20:1(11Z)); CDP-DG(20:4(8Z,11Z,14Z,17Z)/20:4(8Z,11Z,14Z,17Z)); CL(20:1(11Z)/20:1(11Z)/20:4(8Z,11Z,14Z,17Z)/20:4(8Z,11Z,14Z,17Z)); Coenzyme A; Cytidine monophosphate; Cytidine triphosphate; Dihydroxyacetone phosphate; Glycerol 3-phosphate; Gondoyl-CoA; Hydrogen Ion; LPA(20:1(11Z)/0:0); NAD; NADH; PA(20:1(11Z)/20:1(11Z)); PG(20:1(11Z)/20:1(11Z)); PGP(20:1(11Z)/20:1(11Z)); Phosphate; Pyrophosphate; Water

Summary
Cardiolipin (CL) is an important component of the inner mitochondrial membrane where it constitutes about 20% of the total lipid composition. It is essential for the optimal function of numerous enzymes that are involved in mitochondrial energy metabolism (Wikipedia). Cardiolipin biosynthesis occurs mainly in the mitochondria, but there also exists an alternative synthesis route for CDP-diacylglycerol that takes place in the endoplasmic reticulum. This second route may supplement this pathway. All membrane-localized enzymes are coloured dark green in the image. First, dihydroxyacetone phosphate (or glycerone phosphate) from glycolysis is used by the cytosolic enzyme glycerol-3-phosphate dehydrogenase [NAD(+)] to synthesize sn-glycerol 3-phosphate. Second, the mitochondrial outer membrane enzyme glycerol-3-phosphate acyltransferase esterifies an acyl-group to the sn-1 position of sn-glycerol 3-phosphate to form 1-acyl-sn-glycerol 3-phosphate (lysophosphatidic acid or LPA). Third, the enzyme 1-acyl-sn-glycerol-3-phosphate acyltransferase converts LPA into phosphatidic acid (PA or 1,2-diacyl-sn-glycerol 3-phosphate) by esterifying an acyl-group to the sn-2 position of the glycerol backbone. PA is then transferred to the inner mitochondrial membrane to continue cardiolipin synthesis. Fourth, magnesium-dependent phosphatidate cytidylyltransferase catalyzes the conversion of PA into CDP-diacylglycerol. Fifth, CDP-diacylglycerol--glycerol-3-phosphate 3-phosphatidyltransferase synthesizes phosphatidylglycerophosphate (PGP). Sixth, phosphatidylglycerophosphatase and protein-tyrosine phosphatase dephosphorylates PGP to form phosphatidylglycerol (PG). Last, cardiolipin synthase catalyzes the synthesis of cardiolipin by transferring a phosphatidyl group from a second CDP-diacylglycerol to PG. It requires a divalent metal cation cofactor.

References
PMID 21676256, PMID 22409430, PMID 21985965, PMID 10731132, PMID 12537568, PMID 12537572